1_base (AuReMe/MeneVal): glycogen biosynthesis III (from alpha-maltose 1-phosphate)
Organism: an organism or community that the file does not name
4 reactions and 5 genes.

- α-D-glucopyranose 1-phosphate <=> D-glucopyranose 6-phosphate in the cytosol. Phosphoglucomutase, encoded by (c0775) or (c3932).
- ADP-α-D-glucose + D-glucopyranose 6-phosphate => ADP + H+ + α,α-trehalose 6-phosphate in the cytosol. RXN-761, encoded by c2310.
- α,α-trehalose 6-phosphate + H2O => phosphate + α,α-trehalose in the cytosol. Trehalose-phosphatase, encoded by c2311.
- a (1→4)-α-D-glucan => a GlgE-glycogen in the cytosol. 1,4-alpha-glucan branching enzyme, encoded by c4219.